One subsystem of AGORA2 Streptococcus agalactiae GB00020, a genome-scale metabolic model of Streptococcus agalactiae GB00020, version 2.01: 6 reactions and 5 genes.

- ATP + myo-inositol 1,3,4,6-tetrakisphosphate(8-) -> ADP + proton + myo-inositol 1,3,4,5,6-pentakisphosphate(10-) in the cytosol. ATP:1D-Myo-Inositol-1, 3, 4, 6-Tetrakisphosphate 5-Phosphotransferase (EC 2.7.1.140), encoded by SAG0305_RS120355 or WP_000604244.1.
- Water + myo-inositol hexakisphosphate(12-) <-> myo-inositol 1,3,4,5,6-pentakisphosphate(10-) + hydrogenphosphate in the cytosol. myo-Inositol-hexakisphosphate 6-phosphohydrolase, encoded by SAG0305_RS110770.
- Water + 1D-myo-inositol 1-phosphate(2-) -> myo-inositol + hydrogenphosphate in the cytosol. Myo-Inositol 1-Phosphatase (EC 3.1.3.25), encoded by SAG0305_RS111805.
- Water + 1D-myo-inositol 3-phosphate(2-) -> myo-inositol + hydrogenphosphate in the cytosol. Myo-Inositol 3-Phosphatase (EC 3.1.3.25), encoded by SAG0305_RS111805.
- Water + 1D-myo-inositol 4-phosphate(2-) -> myo-inositol + hydrogenphosphate in the cytosol. Myo-Inositol 4-Phosphatase (EC 3.1.3.25), encoded by SAG0305_RS111805.
- ATP + 1-phosphatidyl-1D-myo-inositol 4-phosphate(3-) <-> ADP + proton + phosphatidylinositol 4,5-bisphosphate in the cytosol. ATP:1-phosphatidyl-1D-myo-inositol-4-phosphate 5-phosphotransferase, encoded by QOR44_RS03075.

Subsystem: Inositol phosphate metabolism